Cysteine and methionine metabolism in Saccharomyces cerevisiae S288C
Subsystem of Model Exported from COBRA Toolbox (hongzhonglu/yeast_GEM_multi_omics_analysis), a genome-scale metabolic model of Saccharomyces cerevisiae S288C. It holds 20 reactions and 21 genes.

1. 5'-methylthioadenosine phosphorylase (r_0075)
   5'-S-methyl-5'-thioadenosine + phosphate → adenine + S-methyl-5-thio-alpha-D-ribose 1-phosphate  (cytoplasm)
   Genes: MEU1

2. 5-methylthioribose-1-phosphate isomerase (r_0087)
   S-methyl-5-thio-alpha-D-ribose 1-phosphate ⇌ S-methyl-5-thio-D-ribulose 1-phosphate  (cytoplasm)
   Genes: MRI1

3. 5-methylthio-5-deoxy-D-ribulose 1-phosphate dehydratase (r_0086)
   S-methyl-5-thio-D-ribulose 1-phosphate → 5-(methylsulfanyl)-2,3-dioxopentyl phosphate + H2O  (cytoplasm)
   Genes: MDE1
   Note: MetaNetX ID curated (PR #220)

4. 2,3-diketo-5-methylthio-1-phosphopentane degradation reaction (r_0013)
   5-(methylsulfanyl)-2,3-dioxopentyl phosphate + 3 H2O → 4-methylthio-2-oxobutanoate + formate + 6 H+ + phosphate  (cytoplasm)
   Genes: UTR4 and ADI1

5. 2-keto-4-methylthiobutyrate transamination (r_0026)
   4-methylthio-2-oxobutanoate + L-glutamate → 2-oxoglutarate + L-methionine  (cytoplasm)
   Genes: BAT1 or BAT2 or ARO8 or ARO9

6. 2-aminobutanoate:2-oxoglutarate aminotransferase (r_4355)
   2-oxobutanoate + L-glutamate ⇌ 2-oxoglutarate + 2-aminobutanoate  (cytoplasm)
   Note: added after the Biolog update (PR #149); 2-aminobutanoate_N Source

7. methionine adenosyltransferase (r_0726)
   ATP + H2O + L-methionine → diphosphate + phosphate + S-adenosyl-L-methionine  (cytoplasm)
   Genes: SAM2 or SAM1

8. N-Acyl-Aliphatic-L-Amino Acid Amidohydrolase (r_4397)
   H2O + N(alpha)-acetyl-L-methionine ⇌ acetate + L-methionine  (cytoplasm)
   Note: added after the Biolog update (PR #149); N(alpha)-acetyl-L-methionine_S Source

9. adenosylhomocysteinase (r_0144)
   H2O + S-adenosyl-L-homocysteine → adenosine + L-homocysteine  (cytoplasm)
   Genes: SAH1

10. methionine synthase (r_0727)
   5-methyltetrahydrofolate + L-homocysteine → L-methionine + THF  (cytoplasm)
   Genes: MET6
   Note: model.S(601,584) curated (PR #222)

11. cysteine synthase (r_0312)
   hydrogen sulfide + O-acetyl-L-serine → acetate + L-cysteine  (cytoplasm)
   Genes: MET17
   Note: model.S(601,277) curated (PR #222)

12. O-succinylhomoserine lyase (L-cysteine) (r_0815)
   L-cysteine + O-succinyl-L-homoserine ⇌ H+ + L-cystathionine + succinate  (cytoplasm)
   Genes: HSU1 or YML082W or CYS3

13. cystathionine g-lyase (r_0310)
   H2O + L-cystathionine → 2-oxobutanoate + ammonium + L-cysteine  (cytoplasm)
   Genes: CYS3

14. Amino-Acid N-Acetyltransferase (r_4380)
   CoA + H+ + N-acetyl-L-cysteine ⇌ acetyl-CoA + L-cysteine  (cytoplasm)

15. homoserine O-trans-acetylase (r_0549)
   acetyl-CoA + L-homoserine → CoA + O-acetyl-L-homoserine  (cytoplasm)
   Genes: MET2

16. O-acetylhomoserine (thiol)-lyase (r_0813)
   hydrogen sulfide + O-acetyl-L-homoserine → acetate + L-homocysteine  (cytoplasm)
   Genes: MET17
   Note: model.S(601,655) curated (PR #222)

17. O3-acetyl-L-serine:hydrogen-sulfide 2-amino-2-carboxyethyltransferase; O3-acetyl-L-serine acetate-lyase (adding hydrogen sulfide) (r_4249)
   O-acetyl-L-serine + hydrogen sulfide ⇌ acetate + L-cysteine  (cytoplasm)
   Genes: MCY1
   Note: added after new annotation (PR #142)

18. Iron sulfur cluster assembly protein 2, mitochondrial (Iron sulfur cluster scaffold protein 2) (r_4325)
   S-sulfanyl-[L-cysteine desulfurase] + [disordered-form [Fe-S] cluster scaffold protein] → S-sulfanyl-[cysteine desulfurase]-[disordered-form scaffold protein] complex  (cytoplasm)
   Genes: ISU2 or ISU1
   Note: added after new annotation (PR #142)

19. 3-Sulfino-L-alanine 4-carboxy-lyase (r_4374)
   H2O + 3-sulfino-L-alanine → H+ + L-alanine + sulphite  (cytoplasm)

20. L-cysteate bisulfite-lyase (deaminating) (r_4411)
   H2O + L-cysteate → ammonium + H+ + pyruvate + sulphite  (cytoplasm)